Pathway: Galactose metabolism - Mycobacterium marinum E11
KEGG pathway mmae00052
Organism: Mycobacterium marinum E11 (Prokaryotes > Bacteria > Actinomycetota > Mycobacterium)
Derived from the reference map by orthology, which does not show that the pathway is active here.
Class: Metabolism > Carbohydrate metabolism

## Galactose degradation, Leloir pathway, galactose => alpha-D-glucose-1P (module M00632, complete in this genome)
1. D-Galactose <=> alpha-D-Galactose (R10619, EC 5.1.3.3). Catalysed by aldose 1-epimerase: MMARE11_24670, MMARE11_05920.
2. alpha-D-Galactose => alpha-D-Galactose 1-phosphate. ATP + alpha-D-Galactose <=> ADP + alpha-D-Galactose 1-phosphate (R01092, EC 2.7.1.6). Catalysed by galactokinase: galK (MMARE11_08910).
3. alpha-D-Galactose 1-phosphate + UDP-glucose <=> UDP-alpha-D-galactose + D-Glucose 1-phosphate. UDP-glucose + alpha-D-Galactose 1-phosphate <=> D-Glucose 1-phosphate + UDP-alpha-D-galactose (R00955, EC 2.7.7.12). Catalysed by UDPglucose--hexose-1-phosphate uridylyltransferase: galT (MMARE11_08900).
4. UDP-alpha-D-galactose <=> UDP-glucose. UDP-glucose <=> UDP-alpha-D-galactose (R00291, EC 5.1.3.2). Catalysed by UDP-glucose 4-epimerase: MMARE11_49550, galE2 (MMARE11_07780), galE4 (MMARE11_17370).

## Further reactions
* UDP-alpha-D-galactose <=> UDP-alpha-D-galactofuranose (R00505, EC 5.4.99.9). Catalysed by UDP-galactopyranose mutase: glf (MMARE11_51940).
* D-Tagatose 6-phosphate <=> D-Tagatose 1,6-bisphosphate. D-Tagatose 6-phosphate + ATP <=> D-Tagatose 1,6-bisphosphate + ADP (R03236, EC 2.7.1.11). Catalysed by 6-phosphofructokinase 2: pfkB_1 (MMARE11_33940); ATP-dependent phosphofructokinase / diphosphate-dependent phosphofructokinase: pfkA_1 (MMARE11_33180), pfkA (MMARE11_16220).
* D-Tagatose 6-phosphate <=> D-Tagatose 1,6-bisphosphate. CTP + D-Tagatose 6-phosphate <=> CDP + D-Tagatose 1,6-bisphosphate (R03237, EC 2.7.1.11). Catalysed by 6-phosphofructokinase 2: pfkB_1.
* D-Tagatose 6-phosphate <=> D-Tagatose 1,6-bisphosphate. UTP + D-Tagatose 6-phosphate <=> UDP + D-Tagatose 1,6-bisphosphate (R03238, EC 2.7.1.11). Catalysed by 6-phosphofructokinase 2: pfkB_1.
* D-Tagatose 6-phosphate <=> D-Tagatose 1,6-bisphosphate. ITP + D-Tagatose 6-phosphate <=> IDP + D-Tagatose 1,6-bisphosphate (R03239, EC 2.7.1.11). Catalysed by 6-phosphofructokinase 2: pfkB_1.
* alpha-D-Glucose <=> alpha-D-Glucose 6-phosphate. ATP + alpha-D-Glucose <=> ADP + alpha-D-Glucose 6-phosphate (R01786, EC 2.7.1.2). Catalysed by glucokinase: MMARE11_09360.
* Sucrose => D-Glucose + D-Fructose. Sucrose + H2O <=> D-Fructose + D-Glucose (R00801, EC 3.2.1.20). Catalysed by alpha-glucosidase: aglA (MMARE11_37050).
* D-Glucose 1-phosphate <=> UDP-glucose. UTP + D-Glucose 1-phosphate <=> Diphosphate + UDP-glucose (R00289, EC 2.7.7.9). Catalysed by UTP--glucose-1-phosphate uridylyltransferase: galU (MMARE11_43350).
* D-Glucose 1-phosphate <=> alpha-D-Glucose 6-phosphate (R00959, EC 5.4.2.2). Catalysed by phosphoglucomutase: pgmA (MMARE11_15040).

## Compounds on the reference map, across all species
UDP-glucose; D-Glucose; UDP-alpha-D-galactose; D-Fructose 6-phosphate; Sucrose; D-Fructose; D-Glucose 1-phosphate; Glycerone phosphate; Glycerol; D-Glyceraldehyde 3-phosphate; D-Galactose; myo-Inositol; D-Mannose; Lactose; alpha-D-Glucose; alpha-D-Galactose 1-phosphate; Raffinose; D-Glyceraldehyde; alpha-D-Glucose 6-phosphate; D-Sorbitol; D-Tagatose; D-Galactonate; alpha-D-Galactose; D-Tagatose 6-phosphate; D-Galactose 6-phosphate; N-Acetyl-D-galactosamine; 2-Dehydro-3-deoxy-D-galactonate; alpha-D-Galactosyl-(1->3)-1D-myo-inositol; 2-Dehydro-3-deoxy-6-phospho-D-galactonate; Stachyose; Galactitol; D-Galactosamine; D-Galactono-1,5-lactone; D-Galactono-1,4-lactone; UDP-alpha-D-galactofuranose; D-Tagatose 1,6-bisphosphate; Lactose 6'-phosphate; Melibiitol; Epimelibiose; 3-beta-D-Galactosyl-sn-glycerol; Melibiose; D-Gal alpha 1->6D-Gal alpha 1->6D-Glucose; Galactan; Galactitol 1-phosphate; N-Acetyl-D-galactosamine 6-phosphate; D-Galactosamine 6-phosphate

## Modules complete in this genome
* Galactose degradation, Leloir pathway, galactose => alpha-D-glucose-1P (M00632)
* UDP-Gal biosynthesis, Gal => UDP-Gal (M00554)
* UDP-Galf biosynthesis, UDP-Glc => UDP-Galf (M01004)

## Related pathways
* Glycolysis / Gluconeogenesis; Pentose phosphate pathway; Pentose and glucuronate interconversions; Fructose and mannose metabolism; Amino sugar and nucleotide sugar metabolism
